Phospholipid Biosynthesis CL(14:0/16:1(9Z)/14:0/19:0cycw7) (SMP0603548)

Organism: Escherichia coli O55:H7 str. CB9615
Category: Metabolite Pathway / Metabolic

Description:
Phospholipids are membrane components in E. coli. The major phospholipids of E. coli are phosphatidylethanolamine, phosphatidylglycerol, and cardiolipin. All phospholipids contain sn-glycerol-3-phosphate esterified with fatty acids at the sn-1 and sn-2 positions. The reaction starts from a glycerone phosphate (dihydroxyacetone phosphate) produced in glycolysis. The glycerone phosphate is transformed into an sn-glycerol 3-phosphate (glycerol 3 phosphate) by NADPH-driven glycerol-3-phosphate dehydrogenase. sn-Glycerol 3-phosphate is transformed to a 1-acyl-sn-glycerol 3-phosphate (lysophosphatidic acid). This can be achieved by an sn-glycerol-3-phosphate acyltransferase that interacts either with a long-chain acyl-CoA or with an acyl-[acp]. The 1-acyl-sn-glycerol 3-phosphate is transformed into a 1,2-diacyl-sn-glycerol 3-phosphate (phosphatidic acid) through a 1-acylglycerol-3-phosphate O-acyltransferase. This compound is then converted into a CPD-diacylglycerol through a CTP phosphatidate cytididyltransferase. CPD-diacylglycerol can be transformed either into an L-1-phosphatidylserine or an L-1-phosphatidylglycerol-phosphate through a phosphatidylserine synthase or a phosphatidylglycerophosphate synthase, respectively. The L-1-phosphatidylserine transforms into L-1-phosphatidylethanolamine through a phosphatidylserine decarboxylase. On the other hand, L-1-phosphatidylglycerol-phosphate gets transformed into an L-1-phosphatidyl-glycerol through a phosphatidylglycerophosphatase. These 2 products combine to produce a cardiolipin and an ethanolamine. The L-1 phosphatidyl-glycerol can also interact with cardiolipin synthase resulting in a glycerol and a cardiolipin.

References:
PMID 8041620, PMID 9278503, PMID 16738553, PMID 10074094, PMID 6251087, PMID 6997313, PMID 1557036, PMID 2995358, PMID 2002065, PMID 9205837, PMID 3042771, PMID 7610040, PMID 3003065, PMID 8195097, PMID 9097040, PMID 2846511, PMID 8940025